One subsystem of GCA_003086375-draft (mjrimon/Sulfolobus-panGEM), a genome-scale metabolic model of an organism or community that the file does not name: 7 reactions and 3 genes.

1. Ferrocytochrome-c:oxygen oxidoreductase, EC 1.9.3.1
   4 H+ + O2 + 4 Cytochrome c2+ => 2 H2O + 4 Cytochrome c3+  (cytosol)
   Genes: PVU69200.1 and PVU69492.1

2. fumarate reductase, EC 1.3.5.1
   Fumarate + Menaquinol 8 => Succinate + Menaquinone 8  (cytosol)
   Genes: PVU70843.1

3. fumarate reductase complex (i.e. FRD, involved in anaerobic respiration, repressed in aerobic respiration), EC 1.3.5.1
   Succinate + Ubiquinone-8 => Fumarate + Ubiquinol-8  (cytosol)
   Genes: PVU70843.1

4. fumarate reductase, EC 1.3.5.1
   Fumarate + 2-Demethylmenaquinol 8 => Succinate + 2-Demethylmenaquinone 8  (cytosol)
   Genes: PVU70843.1

5. Succinic dehydrogenase, EC 1.3.5.1
   Succinate + Ubiquinone-6 => Fumarate + Ubiquinol-6  (cytosol)
   Genes: PVU70843.1

6. succinate dehydrogenase (menaquinol 7:0 proton), EC 1.3.5.1
   Fumarate [cytosol] + mql7 [extracellular space] <=> Succinate [cytosol] + Menaquinone 7 [extracellular space]
   Genes: PVU70843.1

7. succinate dehydrogenase (methylmenaquinol 7: 0proton), EC 1.3.5.1
   Fumarate [cytosol] + methymenaquinol 7 [extracellular space] => Succinate [cytosol] + methylmenaquinone 7 [extracellular space]
   Genes: PVU70843.1

Subsystem: succinate to chytochrome c oxidase via cytochrome c6